MetaCyc:phytyl diphosphate biosynthesis in an organism or community that the file does not name
Subsystem of Model Exported from COBRA Toolbox (emilpaulitz/PCM), a genome-scale metabolic model of an organism or community that the file does not name. It holds 3 reactions and 10 genes.

1. tetrahydrogeranylgeranyl-diphosphate:NADP+ oxidoreductase (R08755), EC 1.3.1.-
   NADPH + H+, proton + Dihydrogeranylgeranyl diphosphate -> NADP+ + Tetrahydrogeranylgeranyl diphosphate  (chloroplast)
   Genes: At1g03630 or At1g15710 or At1g23740 or At1g74470 or At2g05990 or At3g17810 or At4g13010 or At4g27440 or At5g18660 or At5g54190
   Note: Imported from aragem model, gpr from Uniprot

2. phytyl-diphosphate:NADP+ oxidoreductase (R08756), EC 1.3.1.-
   NADPH + Tetrahydrogeranylgeranyl diphosphate -> NADP+ + 2 H+, proton + [PR010401] Phytyl_diphosphate  (chloroplast)
   Genes: At1g03630 or At1g15710 or At1g23740 or At1g74470 or At2g05990 or At3g17810 or At4g13010 or At4g27440 or At5g18660 or At5g54190
   Note: Imported from aragem model, gpr from Uniprot

3. dihydrogeranylgeranyl-diphosphate:NADP+ oxidoreductase (R08754), EC 1.3.1.-
   NADPH + 4 H+, proton + Geranylgeranyl_diphosphate -> NADP+ + Dihydrogeranylgeranyl diphosphate  (chloroplast)
   Genes: At1g03630 or At1g15710 or At1g23740 or At1g74470 or At2g05990 or At3g17810 or At4g13010 or At4g27440 or At5g18660 or At5g54190
   Note: Imported from aragem model, gpr from Uniprot

Genes: At1g03630, At1g15710, At1g23740, At1g74470, At2g05990, At3g17810, At4g13010, At4g27440, At5g18660, At5g54190